model_project_jg_please_work (BioSystemsUM/biomeneco): Biosynthesis of secondary metabolites (part 2 of 2)
Organism: an organism or community that the file does not name
268 reactions and 217 genes.

125. 4,21-Dehydrogeissoschizine => Cathenamine (R05846_in)
   4,21-Dehydrogeissoschizine => Cathenamine + H+  (inlasmic)
   KEGG R05846

126. 1,6,6-Trimethyl-2,7-dioxabicyclo[3.2.2]nonan-3-one => 4,5-Dihydro-5,5-dimethyl-4-(3-oxobutyl)furan-2(3H)-one (R04578_in)
   1,6,6-Trimethyl-2,7-dioxabicyclo[3.2.2]nonan-3-one => 4,5-Dihydro-5,5-dimethyl-4-(3-oxobutyl)furan-2(3H)-one  (inlasmic)
   KEGG R04578

127. Ethanol + NADP+ <=> Acetaldehyde + NADPH + H+ (R00746_in), EC 1.1.1.2, 1.1.1.71
   NADP+ + Ethanol <=> NADPH + Acetaldehyde + H+  (inlasmic)
   Genes: WP_020862295.1 or WP_010874320.1
   KEGG R00746

128. Ethanol + NAD+ <=> Acetaldehyde + NADH + H+ (R00754_in), EC 1.1.1.1, 1.1.1.71
   Ethanol + NAD+ <=> NADH + Acetaldehyde + H+  (inlasmic)
   Genes: WP_010871793.1
   KEGG R00754

129. NADPH + (S)-1-Pyrroline-5-carboxylate + 2 H+ => NADP+ + L-Proline (R01251_in), EC 1.5.1.2
   NADPH + (S)-1-Pyrroline-5-carboxylate + 2 H+ => NADP+ + L-Proline  (inlasmic)
   Genes: WP_010874161.1
   KEGG R01251

130. NADH + (S)-1-Pyrroline-5-carboxylate + 2 H+ => NAD+ + L-Proline (R01248_in), EC 1.5.1.2
   (S)-1-Pyrroline-5-carboxylate + NADH + 2 H+ => NAD+ + L-Proline  (inlasmic)
   Genes: WP_010874161.1
   KEGG R01248

131. ATP + D-Fructose <=> ADP + D-Fructose 6-phosphate (R00760_in), EC 2.7.1.1, 2.7.1.4
   D-Fructose + ATP + H+ <=> ADP + D-Fructose 6-phosphate  (inlasmic)
   Genes: WP_010872191.1
   KEGG R00760

132. 2-Succinylbenzoyl-CoA <=> 1,4-Dihydroxy-2-naphthoyl-CoA + H2O (R07263_in), EC 4.1.3.36
   2-Succinylbenzoyl-CoA + H+ <=> 1,4-Dihydroxy-2-naphthoyl-CoA + H2O  (inlasmic)
   Genes: WP_010872165.1
   KEGG R07263

133. Decarbamoylnovobiocin + Carbamoyl phosphate <=> Novobiocin + Orthophosphate (R06772_in), EC 2.1.3.12
   Decarbamoylnovobiocin + Carbamoyl phosphate <=> Novobiocin + Orthophosphate + H+  (inlasmic)
   Genes: WP_010872889.1
   KEGG R06772

134. 3alpha-Hydroxy-3,5-dihydromonacolin L acid <=> Monacolin L acid + H2O (R10792_in), EC 1.14.14.124
   3alpha-Hydroxy-3,5-dihydromonacolin L acid <=> Monacolin L acid + H2O  (inlasmic)
   KEGG R10792

135. 4'-O-Desmethylpapaveroxine <=> Narcotoline hemiacetal (R11695_in)
   4'-O-Desmethylpapaveroxine <=> Narcotoline hemiacetal  (inlasmic)
   KEGG R11695

136. ent-Cassa-12,15-diene + 3 [Reduced NADPH---hemoprotein reductase] + 3 Oxygen <=> ent-3beta-Hydroxycassa-12,15-dien-2-one + 3 [Oxidized NADPH---hemoprotein reductase] + 4 H2O (R11981_in), EC 1.4.3.4
   3 Oxygen + ent-Cassa-12,15-diene + 3 [Reduced NADPH---hemoprotein reductase] <=> 3 [Oxidized NADPH---hemoprotein reductase] + ent-3beta-Hydroxycassa-12,15-dien-2-one + 4 H2O  (inlasmic)
   Genes: WP_010873371.1
   KEGG R11981

137. 4-Coumaryl alcohol => p-Hydroxyphenyl lignin (R04007_in), EC 1.11.1.21, 1.11.1.7
   4-Coumaryl alcohol => p-Hydroxyphenyl lignin + H+  (inlasmic)
   Genes: WP_020861737.1
   KEGG R04007

138. Citrate <=> cis-Aconitate + H2O (R01325_in), EC 4.2.1.3
   Citrate <=> cis-Aconitate + H2O  (inlasmic)
   Genes: WP_010874171.1
   KEGG R01325

139. Isocitrate <=> cis-Aconitate + H2O (R01900_in), EC 4.2.1.3
   Isocitrate <=> cis-Aconitate + H2O  (inlasmic)
   Genes: WP_010874171.1
   KEGG R01900

140. (E)-2-Methylpropanal oxime <=> (Z)-2-Methylpropanal oxime (R10034_in), EC 1.14.14.41
   (E)-2-Methylpropanal oxime <=> (Z)-2-Methylpropanal oxime  (inlasmic)
   KEGG R10034

141. (R)-2,3-Dihydroxy-3-methylbutanoate => 3-Methyl-2-oxobutanoic acid + H2O (R04441_in), EC 4.2.1.9
   (R)-2,3-Dihydroxy-3-methylbutanoate => H2O + 3-Methyl-2-oxobutanoic acid  (inlasmic)
   Genes: WP_010874288.1
   KEGG R04441

142. ATP + 5-Phosphoribosylamine + Glycine => ADP + Orthophosphate + 5'-Phosphoribosylglycinamide (R04144_in), EC 6.3.4.13
   5-Phosphoribosylamine + Glycine + ATP => ADP + 5'-Phosphoribosylglycinamide + Orthophosphate + H+  (inlasmic)
   Genes: WP_010872946.1
   KEGG R04144

143. D-Ribulose 1,5-bisphosphate + Oxygen => 3-Phospho-D-glycerate + 2-Phosphoglycolate (R03140_in), EC 4.1.1.39
   D-Ribulose 1,5-bisphosphate + Oxygen => 2-Phosphoglycolate + 3-Phospho-D-glycerate + H+  (inlasmic)
   Genes: WP_010873418.1
   KEGG R03140

144. 2-Phospho-D-glycerate <=> 3-Phospho-D-glycerate (R01518_in), EC 5.4.2.12, 5.4.2.11
   2-Phospho-D-glycerate <=> 3-Phospho-D-glycerate  (inlasmic)
   Genes: WP_010873233.1
   KEGG R01518

145. 3-Phospho-D-glycerate + NAD+ <=> 3-Phosphonooxypyruvate + NADH + H+ (R01513_in), EC 1.1.1.95
   NAD+ + 3-Phospho-D-glycerate <=> 3-Phosphonooxypyruvate + NADH + H+  (inlasmic)
   Genes: WP_010872684.1 or WP_010872507.1
   KEGG R01513

146. ATP + D-Glycerate <=> ADP + 3-Phospho-D-glycerate (R01514_in), EC 2.7.1.31
   ATP + D-Glycerate <=> ADP + 3-Phospho-D-glycerate + H+  (inlasmic)
   Genes: WP_010872078.1
   KEGG R01514

147. L-Histidinol phosphate + H2O => L-Histidinol + Orthophosphate (R03013_in), EC 3.1.3.15
   L-Histidinol phosphate + H2O => L-Histidinol + Orthophosphate  (inlasmic)
   Genes: WP_010872489.1
   KEGG R03013

148. L-Histidinol + NAD+ <=> L-Histidinal + NADH + H+ (R03012_in), EC 1.1.1.23
   L-Histidinol + NAD+ <=> NADH + L-Histidinal + H+  (inlasmic)
   Genes: WP_010871592.1
   KEGG R03012

149. H2O + NAD+ + L-Histidinal => NADH + 2 H+ + L-Histidine (R01163_in), EC 1.1.1.23
   NAD+ + H2O + L-Histidinal => L-Histidine + NADH + 2 H+  (inlasmic)
   Genes: WP_010871592.1
   KEGG R01163

150. ATP + Shikimate <=> ADP + Shikimate 3-phosphate (R02412_in), EC 2.7.1.71
   Shikimate + ATP <=> ADP + Shikimate 3-phosphate + H+  (inlasmic)
   Genes: WP_010871441.1
   KEGG R02412

151. Phytyl diphosphate + Homogentisate => 2-Methyl-6-phytylquinol + Diphosphate + CO2 (R07500_in), EC 2.5.1.115
   Homogentisate + Phytyl diphosphate + H+ => Diphosphate + CO2 + 2-Methyl-6-phytylquinol  (inlasmic)
   Genes: WP_010872404.1
   KEGG R07500

152. 1D-myo-Inositol 3-phosphate + H2O => myo-Inositol + Orthophosphate (R01187_in), EC 3.1.3.25
   1D-myo-Inositol 3-phosphate + H2O => myo-Inositol + Orthophosphate  (inlasmic)
   Genes: WP_010872869.1
   KEGG R01187

153. Phytyl diphosphate + 3 NADP+ => Geranylgeranyl diphosphate + 3 H+ + 3 NADPH (R02063_in), EC 1.3.1.83
   3 NADP+ + Phytyl diphosphate => 3 NADPH + Geranylgeranyl diphosphate + 3 H+  (inlasmic)
   Genes: WP_010872959.1
   KEGG R02063

154. 2 Geranylgeranyl diphosphate => Diphosphate + Prephytoene diphosphate (R02065_in), EC 2.5.1.148, 2.5.1.32
   2 Geranylgeranyl diphosphate => Diphosphate + Prephytoene diphosphate  (inlasmic)
   Genes: WP_010872477.1
   KEGG R02065

155. Prephytoene diphosphate <=> Diphosphate + 15-cis-Phytoene (R04218_in), EC 2.5.1.32
   Prephytoene diphosphate <=> Diphosphate + 15-cis-Phytoene  (inlasmic)
   Genes: WP_010872477.1
   KEGG R04218

156. Prephytoene diphosphate <=> all-trans-Phytoene + Diphosphate (R07270_in), EC 2.5.1.32
   Prephytoene diphosphate <=> Diphosphate + all-trans-Phytoene  (inlasmic)
   Genes: WP_010872477.1
   KEGG R07270

157. 2-Polyprenylphenol + CO2 => 4-Hydroxy-3-polyprenylbenzoate (R04985_in), EC 4.1.1.98
   CO2 + 2-Polyprenylphenol => 4-Hydroxy-3-polyprenylbenzoate  (inlasmic)
   Genes: WP_010871507.1
   KEGG R04985

158. Paspalic acid <=> Lysergic acid (R12829_in)
   Paspalic acid <=> Lysergic acid  (inlasmic)
   KEGG R12829

159. Acyl phosphate + sn-Glycerol 3-phosphate <=> 1-Acyl-sn-glycerol 3-phosphate + Orthophosphate (R12241_in), EC 2.3.1.275
   Acyl phosphate + sn-Glycerol 3-phosphate <=> Orthophosphate + 1-Acyl-sn-glycerol 3-phosphate + H+  (inlasmic)
   Genes: WP_010872624.1
   KEGG R12241

160. (2R,3S)-3-Isopropylmalate <=> 2-Isopropylmaleate + H2O (R04001_in), EC 4.2.1.33
   (2R,3S)-3-Isopropylmalate <=> H2O + 2-Isopropylmaleate  (inlasmic)
   Genes: WP_010874219.1 or WP_010872920.1
   KEGG R04001

161. alpha-Isopropylmalate <=> 2-Isopropylmaleate + H2O (R03968_in), EC 4.2.1.33
   alpha-Isopropylmalate <=> H2O + 2-Isopropylmaleate  (inlasmic)
   Genes: WP_010874219.1 or WP_010872920.1
   KEGG R03968

162. Zeaxanthin + 2 UDP-glucose <=> Zeaxanthin diglucoside + 2 UDP (R07574_in), EC 2.4.1.276
   Zeaxanthin + 2 UDP-glucose <=> 2 UDP + Zeaxanthin diglucoside + H+  (inlasmic)
   Genes: WP_010871280.1
   KEGG R07574

163. 3-Hexenal + NADH + H+ <=> 3-Hexenol + NAD+ (R10783_in), EC 1.1.1.1
   3-Hexenal + NADH + H+ <=> 3-Hexenol + NAD+  (inlasmic)
   Genes: WP_010871793.1
   KEGG R10783

164. 4,5-seco-Dopa => Betalamic acid + H2O (R08837_in)
   4,5-seco-Dopa => Betalamic acid + H2O  (inlasmic)
   KEGG R08837

165. Dopamine + Betalamic acid <=> Miraxanthin-V + H2O (R08835_in)
   Betalamic acid + Dopamine <=> Miraxanthin-V + H2O + H+  (inlasmic)
   KEGG R08835

166. L-Tyrosine + Betalamic acid <=> Portulacaxanthin II + H2O (R08825_in)
   Betalamic acid + L-Tyrosine <=> Portulacaxanthin II + H2O  (inlasmic)
   KEGG R08825

167. Chlorophyllide b + Phytyl diphosphate => Chlorophyll b + Diphosphate (R09067_in), EC 2.5.1.62
   Chlorophyllide b + Phytyl diphosphate + H+ => Diphosphate + Chlorophyll b  (inlasmic)
   Genes: WP_010873507.1
   KEGG R09067

168. Dopaxanthin quinone => Betanidin (R08829_in)
   Dopaxanthin quinone => Betanidin  (inlasmic)
   KEGG R08829

169. ATP + L-Aspartate + 1-(5-Phospho-D-ribosyl)-5-amino-4-imidazolecarboxylate => Orthophosphate + ADP + 1-(5'-Phosphoribosyl)-5-amino-4-(N-succinocarboxamide)-imidazole (R04591_in), EC 6.3.2.6
   L-Aspartate + ATP + 1-(5-Phospho-D-ribosyl)-5-amino-4-imidazolecarboxylate => ADP + 1-(5'-Phosphoribosyl)-5-amino-4-(N-succinocarboxamide)-imidazole + Orthophosphate + H+  (inlasmic)
   Genes: WP_010872141.1 or WP_010872141.1
   KEGG R04591

170. L-Homoserine + NADP+ <=> L-Aspartate 4-semialdehyde + NADPH + H+ (R01775_in), EC 1.1.1.3
   L-Homoserine + NADP+ <=> NADPH + L-Aspartate 4-semialdehyde + H+  (inlasmic)
   Genes: WP_010873552.1
   KEGG R01775

171. L-Aspartate 4-semialdehyde + Orthophosphate + NADP+ <=> 4-Phospho-L-aspartate + NADPH + H+ (R02291_in), EC 1.2.1.11
   NADP+ + L-Aspartate 4-semialdehyde + Orthophosphate <=> NADPH + H+ + 4-Phospho-L-aspartate  (inlasmic)
   Genes: WP_010874092.1
   KEGG R02291

172. ATP + L-Aspartate <=> ADP + 4-Phospho-L-aspartate (R00480_in), EC 2.7.2.4
   L-Aspartate + ATP <=> ADP + 4-Phospho-L-aspartate  (inlasmic)
   Genes: WP_010874158.1
   KEGG R00480

173. L-Homoserine + NAD+ <=> L-Aspartate 4-semialdehyde + NADH + H+ (R01773_in), EC 1.1.1.3
   L-Homoserine + NAD+ <=> L-Aspartate 4-semialdehyde + NADH + H+  (inlasmic)
   Genes: WP_010873552.1
   KEGG R01773

174. L-2-Aminoadipate 6-semialdehyde => (S)-2,3,4,5-Tetrahydropyridine-2-carboxylate + H2O (R02317_in), EC 1.2.1.31, 1.4.1.18
   L-2-Aminoadipate 6-semialdehyde => H2O + H+ + (S)-2,3,4,5-Tetrahydropyridine-2-carboxylate  (inlasmic)
   KEGG R02317

175. Acetyl-CoA + 3-Methyl-2-oxobutanoic acid + H2O => alpha-Isopropylmalate + CoA (R01213_in), EC 2.3.3.13
   alpha-Isopropylmalate + CoA + H+ => H2O + 3-Methyl-2-oxobutanoic acid + Acetyl-CoA  (inlasmic)
   Genes: WP_010873307.1
   KEGG R01213

176. (S)-Malate <=> Fumarate + H2O (R01082_in), EC 4.2.1.2
   (S)-Malate <=> Fumarate + H2O  (inlasmic)
   Genes: WP_010873427.1
   KEGG R01082

177. N-(L-Arginino)succinate <=> Fumarate + L-Arginine (R01086_in), EC 4.3.2.1
   N-(L-Arginino)succinate <=> Fumarate + L-Arginine  (inlasmic)
   Genes: WP_010871913.1
   KEGG R01086

178. Squalene + H2O => Diplopterol (R07323_in), EC 4.2.1.129
   Squalene + H2O => Diplopterol  (inlasmic)
   Genes: WP_010872605.1
   KEGG R07323

179. Heme + H2O + trans,trans-Farnesyl diphosphate => Heme O + Diphosphate (R07411_in), EC 2.5.1.141
   Heme + trans,trans-Farnesyl diphosphate + H2O => Diphosphate + Heme O  (inlasmic)
   Genes: WP_010872804.1
   KEGG R07411

180. Isocitrate + NADP+ <=> Oxalosuccinate + NADPH + H+ (R01899_in), EC 1.1.1.42
   NADP+ + Isocitrate <=> Oxalosuccinate + NADPH + H+  (inlasmic)
   Genes: WP_010871465.1
   KEGG R01899

181. Oxalosuccinate => 2-Oxoglutarate + CO2 (R00268_in), EC 1.1.1.42
   Oxalosuccinate + H+ => CO2 + 2-Oxoglutarate  (inlasmic)
   Genes: WP_010871465.1
   KEGG R00268

182. Xanthosine 5'-phosphate + H2O => Xanthosine + Orthophosphate (R02719_in), EC 3.1.3.5
   H2O + Xanthosine 5'-phosphate => Xanthosine + Orthophosphate  (inlasmic)
   Genes: WP_010872110.1 or WP_010874308.1
   KEGG R02719

183. Carbamoyl phosphate + L-Ornithine => Orthophosphate + L-Citrulline (R01398_in), EC 2.1.3.3
   L-Ornithine + Carbamoyl phosphate => L-Citrulline + Orthophosphate + H+  (inlasmic)
   Genes: WP_010874071.1
   KEGG R01398

184. ATP + L-Citrulline + L-Aspartate => AMP + Diphosphate + N-(L-Arginino)succinate (R01954_in), EC 6.3.4.5
   L-Aspartate + L-Citrulline + ATP => Diphosphate + N-(L-Arginino)succinate + AMP + H+  (inlasmic)
   Genes: WP_010874321.1
   KEGG R01954

185. 1-(5-Phospho-D-ribosyl)-ATP + Diphosphate => ATP + 5-Phospho-alpha-D-ribose 1-diphosphate (R01071_in), EC 2.4.2.17
   1-(5-Phospho-D-ribosyl)-ATP + Diphosphate => ATP + 5-Phospho-alpha-D-ribose 1-diphosphate  (inlasmic)
   Genes: WP_010874078.1
   KEGG R01071

186. 2 Hydrogen peroxide => Oxygen + 2 H2O (R00009_in), EC 1.11.1.21, 1.11.1.6
   2 Hydrogen peroxide => Oxygen + 2 H2O  (inlasmic)
   Genes: WP_020861737.1
   KEGG R00009

187. (10aS)-10,10a-Dihydrophenazine-1-carboxylate <=> 5,10-Dihydrophenazine-1-carboxylate (R11576_in)
   (10aS)-10,10a-Dihydrophenazine-1-carboxylate <=> 5,10-Dihydrophenazine-1-carboxylate  (inlasmic)
   KEGG R11576

188. 5,10-Dihydrophenazine-1-carboxylate + Oxygen <=> Phenazine-1-carboxylate + Hydrogen peroxide (R11577_in)
   5,10-Dihydrophenazine-1-carboxylate + Oxygen <=> Hydrogen peroxide + Phenazine-1-carboxylate  (inlasmic)
   KEGG R11577

189. 1-(5-Phospho-D-ribosyl)-5-amino-4-imidazolecarboxylate => 5-Carboxyamino-1-(5-phospho-D-ribosyl)imidazole (R07405_in), EC 5.4.99.18
   1-(5-Phospho-D-ribosyl)-5-amino-4-imidazolecarboxylate => 5-Carboxyamino-1-(5-phospho-D-ribosyl)imidazole  (inlasmic)
   Genes: WP_010874072.1
   KEGG R07405

190. 4 H+ + Uroporphyrinogen III => 4 CO2 + Coproporphyrinogen III (R03197_in), EC 4.1.1.37
   Uroporphyrinogen III + 4 H+ => Coproporphyrinogen III + 4 CO2  (inlasmic)
   Genes: WP_010874048.1
   KEGG R03197

191. Oxygen + 2 H+ + Coproporphyrinogen III => 2 H2O + 2 CO2 + Protoporphyrinogen IX (R03220_in), EC 1.3.3.3
   Oxygen + Coproporphyrinogen III + 2 H+ => 2 CO2 + 2 H2O + Protoporphyrinogen IX  (inlasmic)
   Genes: WP_010871493.1
   KEGG R03220

192. Sucrose 6'-phosphate + H2O => Sucrose + Orthophosphate (R00805_in), EC 3.1.3.24
   Sucrose 6'-phosphate + H2O => Orthophosphate + Sucrose  (inlasmic)
   Genes: WP_010873040.1
   KEGG R00805

193. UDP-glucose + D-Fructose <=> UDP + Sucrose (R00806_in), EC 2.4.1.13
   D-Fructose + UDP-glucose <=> UDP + H+ + Sucrose  (inlasmic)
   Genes: WP_010874006.1
   KEGG R00806

194. 7-O-Acetylsalutaridinol => Thebaine + Acetate (R04769_in), EC 4.2.99.24
   7-O-Acetylsalutaridinol => Thebaine + Acetate + H+  (inlasmic)
   KEGG R04769

195. Chlorophyllide + Phytyl diphosphate => Chlorophyll a + Diphosphate (R06284_in), EC 2.5.1.62
   Chlorophyllide + Phytyl diphosphate + H+ => Chlorophyll a + Diphosphate  (inlasmic)
   Genes: WP_010873507.1
   KEGG R06284

196. 2-Dehydro-3-deoxy-D-arabino-heptonate 7-phosphate => 3-Dehydroquinate + Orthophosphate (R03083_in), EC 4.2.3.4
   2-Dehydro-3-deoxy-D-arabino-heptonate 7-phosphate => 3-Dehydroquinate + Orthophosphate  (inlasmic)
   Genes: WP_010872693.1
   KEGG R03083

197. 3-Dehydroquinate <=> 3-Dehydroshikimate + H2O (R03084_in), EC 4.2.1.10
   3-Dehydroquinate <=> 3-Dehydroshikimate + H2O  (inlasmic)
   Genes: WP_010872028.1
   KEGG R03084

198. Shikimate + NADP+ <=> 3-Dehydroshikimate + NADPH + H+ (R02413_in), EC 1.1.1.282, 1.1.1.25
   Shikimate + NADP+ <=> 3-Dehydroshikimate + NADPH + H+  (inlasmic)
   Genes: WP_010874181.1
   KEGG R02413

199. LL-2,6-Diaminoheptanedioate <=> meso-2,6-Diaminoheptanedioate (R02735_in), EC 5.1.1.7
   LL-2,6-Diaminoheptanedioate <=> meso-2,6-Diaminoheptanedioate  (inlasmic)
   Genes: WP_010874266.1
   KEGG R02735

200. ATP + Protoporphyrin + Magnesium cation + H2O => ADP + Orthophosphate + Magnesium protoporphyrin + 2 H+ (R03877_in), EC 6.6.1.1
   Protoporphyrin + ATP + Magnesium cation + H2O => Magnesium protoporphyrin + ADP + Orthophosphate + 2 H+  (inlasmic)
   Genes: WP_010871795.1 or WP_010871668.1 or WP_010871417.1
   KEGG R03877

201. (7R)-7-(4-Carboxybutanamido)cephalosporanate + H2O <=> 7-Aminocephalosporanic acid + Glutarate (R07402_in), EC 3.5.1.93
   (7R)-7-(4-Carboxybutanamido)cephalosporanate + H2O <=> 7-Aminocephalosporanic acid + Glutarate  (inlasmic)
   Genes: WP_010873326.1
   KEGG R07402

202. (1R,6R)-1,4,5,5a,6,9-Hexahydrophenazine-1,6-dicarboxylate + Oxygen <=> (1R,10aS)-1,4,10,10a-Tetrahydrophenazine-1-carboxylate + Hydrogen peroxide + CO2 (R11570_in)
   Oxygen + (1R,6R)-1,4,5,5a,6,9-Hexahydrophenazine-1,6-dicarboxylate <=> Hydrogen peroxide + CO2 + (1R,10aS)-1,4,10,10a-Tetrahydrophenazine-1-carboxylate  (inlasmic)
   KEGG R11570

203. (1R,10aS)-1,4,10,10a-Tetrahydrophenazine-1-carboxylate <=> (1R)-1,4,5,10-Tetrahydrophenazine-1-carboxylate (R11571_in)
   (1R,10aS)-1,4,10,10a-Tetrahydrophenazine-1-carboxylate <=> (1R)-1,4,5,10-Tetrahydrophenazine-1-carboxylate  (inlasmic)
   KEGG R11571

204. (1R)-1,4,5,10-Tetrahydrophenazine-1-carboxylate + Oxygen <=> 5,10-Dihydrophenazine + Hydrogen peroxide + CO2 (R11572_in)
   (1R)-1,4,5,10-Tetrahydrophenazine-1-carboxylate + Oxygen <=> 5,10-Dihydrophenazine + Hydrogen peroxide + CO2  (inlasmic)
   KEGG R11572

205. 5,10-Dihydrophenazine + Oxygen <=> Phenazine + Hydrogen peroxide (R11573_in)
   Oxygen + 5,10-Dihydrophenazine <=> Hydrogen peroxide + Phenazine  (inlasmic)
   KEGG R11573

206. Long-chain aldehyde => Alkane + CO (R09466_in), EC 4.1.99.5
   Long-chain aldehyde => CO + Alkane  (inlasmic)
   Genes: WP_010873444.1
   KEGG R09466

207. Dihydrochanoclavine-I aldehyde + H+ <=> 6,8-Dimethyl-6,7-didehydroergoline + H2O (R12091_in), EC 1.3.1.100
   H+ + Dihydrochanoclavine-I aldehyde <=> 6,8-Dimethyl-6,7-didehydroergoline + H2O  (inlasmic)
   KEGG R12091

208. Isopentenyl diphosphate <=> Dimethylallyl diphosphate (R01123_in), EC 5.3.3.2
   Isopentenyl diphosphate <=> Dimethylallyl diphosphate + H+  (inlasmic)
   Genes: WP_010873001.1
   KEGG R01123

209. D-Mannose 6-phosphate <=> D-Mannose 1-phosphate (R01818_in), EC 5.4.2.8
   D-Mannose 6-phosphate <=> D-Mannose 1-phosphate  (inlasmic)
   Genes: WP_010874179.1
   KEGG R01818

210. 2 5-Aminolevulinate => Porphobilinogen + 2 H2O (R00036_in), EC 4.2.1.24
   2 5-Aminolevulinate => 2 H2O + H+ + Porphobilinogen  (inlasmic)
   Genes: WP_010872691.1
   KEGG R00036

211. 4 Porphobilinogen + H2O => Hydroxymethylbilane + 4 Ammonia (R00084_in), EC 2.5.1.61
   H2O + 4 Porphobilinogen => 4 Ammonia + Hydroxymethylbilane  (inlasmic)
   Genes: WP_010872335.1
   KEGG R00084

212. Hydroxymethylbilane => Uroporphyrinogen I + H2O (R03166_in)
   Hydroxymethylbilane => Uroporphyrinogen I + H2O  (inlasmic)
   KEGG R03166

213. Uroporphyrinogen I => Coproporphyrinogen I + 4 CO2 (R04972_in), EC 4.1.1.37
   Uroporphyrinogen I + H+ => 4 CO2 + Coproporphyrinogen I  (inlasmic)
   Genes: WP_010874048.1
   KEGG R04972

214. L-Dihydroanticapsin + NAD+ <=> L-Anticapsin + NADH + H+ (R10917_in), EC 1.1.1.385
   L-Dihydroanticapsin + NAD+ <=> L-Anticapsin + NADH + H+  (inlasmic)
   Genes: WP_010872685.1
   KEGG R10917

215. 3 Oxygen + Heme + 3 H+ + 3 [Reduced NADPH---hemoprotein reductase] => 3 H2O + CO + Fe2+ + Biliverdin + 3 [Oxidized NADPH---hemoprotein reductase] (R00311_in), EC 1.14.14.18
   3 Oxygen + Heme + 3 H+ + 3 [Reduced NADPH---hemoprotein reductase] => CO + 3 [Oxidized NADPH---hemoprotein reductase] + Fe2+ + Biliverdin + 3 H2O  (inlasmic)
   Genes: WP_010871494.1 or WP_010872842.1
   KEGG R00311

216. Biliverdin + 4 Reduced ferredoxin => (3Z)-Phycocyanobilin + 4 Oxidized ferredoxin (R05817_in), EC 1.3.7.5
   4 Reduced ferredoxin + Biliverdin + H+ => (3Z)-Phycocyanobilin + 4 Oxidized ferredoxin  (inlasmic)
   Genes: WP_010873881.1
   KEGG R05817

217. Chlorophyllide + Oxidized ferredoxin + 2 ADP + 2 Orthophosphate => Protochlorophyllide + Reduced ferredoxin + 2 ATP + 2 H2O (R06282_in), EC 1.3.7.7
   2 ADP + Chlorophyllide + Oxidized ferredoxin + 2 Orthophosphate => Reduced ferredoxin + Protochlorophyllide + 2 ATP + 2 H2O + H+  (inlasmic)
   Genes: WP_010874227.1 or WP_010873342.1 or WP_041426077.1
   KEGG R06282

218. Dimethylallyl diphosphate + 2 Oxidized ferredoxin + H2O => 1-Hydroxy-2-methyl-2-butenyl 4-diphosphate + 2 Reduced ferredoxin + 2 H+ (R08210_in), EC 1.17.7.4
   1-Hydroxy-2-methyl-2-butenyl 4-diphosphate + 2 Reduced ferredoxin + 2 H+ => Dimethylallyl diphosphate + 2 Oxidized ferredoxin + H2O  (inlasmic)
   Genes: WP_010873388.1
   KEGG R08210

219. Isopentenyl diphosphate + 2 Oxidized ferredoxin + H2O => 1-Hydroxy-2-methyl-2-butenyl 4-diphosphate + 2 Reduced ferredoxin + 2 H+ (R05884_in), EC 1.1.1.100, 2.3.1.86, 2.3.1.85
   Isopentenyl diphosphate + 2 Oxidized ferredoxin + H2O => 1-Hydroxy-2-methyl-2-butenyl 4-diphosphate + 2 Reduced ferredoxin + 2 H+  (inlasmic)
   Genes: WP_010872244.1 or WP_173327395.1 or WP_010872512.1 or WP_011153625.1 or WP_010873330.1
   KEGG R05884

220. 2-C-Methyl-D-erythritol 2,4-cyclodiphosphate + 2 Reduced ferredoxin => 1-Hydroxy-2-methyl-2-butenyl 4-diphosphate + H2O + 2 Oxidized ferredoxin (R08689_in), EC 1.17.7.1
   2-C-Methyl-D-erythritol 2,4-cyclodiphosphate + 2 Reduced ferredoxin + H+ => 1-Hydroxy-2-methyl-2-butenyl 4-diphosphate + 2 Oxidized ferredoxin + H2O  (inlasmic)
   Genes: WP_010872347.1
   KEGG R08689

221. 7(1)-Hydroxychlorophyll a + 2 Reduced ferredoxin + 2 H+ => Chlorophyll a + 2 Oxidized ferredoxin + H2O (R09071_in), EC 1.17.7.2
   7(1)-Hydroxychlorophyll a + 2 Reduced ferredoxin + 2 H+ => Chlorophyll a + 2 Oxidized ferredoxin + H2O  (inlasmic)
   Genes: WP_010873198.1
   KEGG R09071

222. (4R)-7-Hydroxy-4-isopropenyl-7-methyl-2-oxo-oxepanone => (3R)-3-Isopropenyl-6-oxoheptanoate (R09392_in), EC 1.14.13.105
   (4R)-7-Hydroxy-4-isopropenyl-7-methyl-2-oxo-oxepanone => (3R)-3-Isopropenyl-6-oxoheptanoate  (inlasmic)
   KEGG R09392

223. 7,9,7',9'-tetracis-Lycopene <=> Lycopene (R07512_in), EC 5.2.1.13
   7,9,7',9'-tetracis-Lycopene <=> Lycopene  (inlasmic)
   Genes: WP_010874022.1
   KEGG R07512

224. 16-Epivellosimine => Vellosimine (R05826_in)
   16-Epivellosimine => Vellosimine  (inlasmic)
   KEGG R05826

225. Fumiquinazoline C <=> Fumiquinazoline D (R12421_in)
   Fumiquinazoline C <=> Fumiquinazoline D  (inlasmic)
   KEGG R12421

226. Chanoclavine-I aldehyde + H+ <=> 6,8-Dimethyl-6,7,8,9-tetradehydroergoline + H2O (R12094_in)
   Chanoclavine-I aldehyde + H+ <=> 6,8-Dimethyl-6,7,8,9-tetradehydroergoline + H2O  (inlasmic)
   KEGG R12094

227. ATP + AMP <=> 2 ADP (R00127_in), EC 2.7.4.3
   AMP + ATP <=> 2 ADP  (inlasmic)
   Genes: WP_197525960.1 or WP_010871271.1
   KEGG R00127

228. Starch + Orthophosphate => Amylose + D-Glucose 1-phosphate (R02111_in), EC 2.4.1.1
   Orthophosphate + Starch => Amylose + D-Glucose 1-phosphate  (inlasmic)
   Genes: WP_020861619.1 or WP_010872181.1
   KEGG R02111

229. ATP + L-Homoserine => ADP + O-Phospho-L-homoserine (R01771_in), EC 2.7.1.39
   L-Homoserine + ATP => ADP + O-Phospho-L-homoserine + H+  (inlasmic)
   Genes: WP_010872002.1 or WP_010872321.1
   KEGG R01771

230. O-Phospho-L-homoserine + H2O => L-Threonine + Orthophosphate (R01466_in), EC 4.2.3.1
   H2O + O-Phospho-L-homoserine => L-Threonine + Orthophosphate  (inlasmic)
   Genes: WP_010872904.1 or WP_010872388.1
   KEGG R01466

231. L-Threonine => 2-Oxobutanoate + Ammonia (R00996_in), EC 4.3.1.19
   L-Threonine => 2-Oxobutanoate + Ammonia  (inlasmic)
   Genes: WP_010872036.1
   KEGG R00996

232. 6-Hydroxyprotopine => Dihydrosanguinarine + 2 H2O (R04701_in)
   6-Hydroxyprotopine => Dihydrosanguinarine + 2 H2O  (inlasmic)
   KEGG R04701

233. (1R,6R)-6-Hydroxy-2-succinylcyclohexa-2,4-diene-1-carboxylate => 2-Succinylbenzoate + H2O (R04031_in), EC 4.2.1.113
   (1R,6R)-6-Hydroxy-2-succinylcyclohexa-2,4-diene-1-carboxylate => 2-Succinylbenzoate + H2O  (inlasmic)
   Genes: WP_010873475.1
   KEGG R04031

234. Divinyl chlorophyllide a + NADP+ => Divinylprotochlorophyllide + NADPH + H+ (R06286_in), EC 1.3.1.33
   NADP+ + Divinyl chlorophyllide a => NADPH + Divinylprotochlorophyllide + H+  (inlasmic)
   Genes: WP_010873808.1
   KEGG R06286

235. 2-Oxoadipate + CoA + NAD+ <=> Glutaryl-CoA + CO2 + NADH + H+ (R01933_in), EC 1.2.4.2, 2.3.1.61, 1.8.1.4
   CoA + 2-Oxoadipate + NAD+ <=> Glutaryl-CoA + CO2 + NADH + H+  (inlasmic)
   Genes: WP_020861380.1
   KEGG R01933

236. (R)-2,3-Dihydroxy-3-methylpentanoate => (S)-3-Methyl-2-oxopentanoic acid + H2O (R05070_in), EC 4.2.1.9
   (R)-2,3-Dihydroxy-3-methylpentanoate => (S)-3-Methyl-2-oxopentanoic acid + H2O  (inlasmic)
   Genes: WP_010874288.1
   KEGG R05070

237. all-trans-Nonaprenyl diphosphate + 4-Hydroxybenzoate => Diphosphate + 3-Nonaprenyl-4-hydroxybenzoate (R07273_in), EC 2.5.1.39
   all-trans-Nonaprenyl diphosphate + 4-Hydroxybenzoate => Diphosphate + 3-Nonaprenyl-4-hydroxybenzoate  (inlasmic)
   Genes: WP_010874074.1
   KEGG R07273

238. Papaveroxine <=> Narcotine hemiacetal (R10018_in)
   Papaveroxine <=> Narcotine hemiacetal  (inlasmic)
   KEGG R10018

239. Sinapyl alcohol => Syringyl lignin (R03919_in), EC 1.11.1.21, 1.11.1.7
   Sinapyl alcohol => Syringyl lignin + H+  (inlasmic)
   Genes: WP_020861737.1
   KEGG R03919

240. ATP + Succinate + CoA <=> ADP + Orthophosphate + Succinyl-CoA (R00405_in), EC 6.2.1.5
   Succinate + CoA + ATP <=> Succinyl-CoA + ADP + Orthophosphate  (inlasmic)
   Genes: WP_010871573.1 or WP_010873000.1
   KEGG R00405

241. 9,15,9'-tricis-zeta-Carotene <=> 9,9'-dicis-zeta-Carotene (R09655_in), EC 5.2.1.12
   9,15,9'-tricis-zeta-Carotene <=> 9,9'-dicis-zeta-Carotene  (inlasmic)
   Genes: WP_048908407.1
   KEGG R09655

242. Penicillin + H2O => Penicilloic acid (R06363_in), EC 3.5.2.6
   H2O + Penicillin => Penicilloic acid  (inlasmic)
   Genes: WP_010873916.1
   KEGG R06363

243. trans,trans-Farnesyl diphosphate + Isopentenyl diphosphate => Diphosphate + Geranylgeranyl diphosphate (R02061_in), EC 2.5.1.29
   Isopentenyl diphosphate + trans,trans-Farnesyl diphosphate => Diphosphate + Geranylgeranyl diphosphate + H+  (inlasmic)
   Genes: WP_010871319.1
   KEGG R02061

244. all-trans-Polyprenyl diphosphate + 4-Hydroxybenzoate => 4-Hydroxy-3-polyprenylbenzoate + Diphosphate (R05000_in), EC 2.5.1.39
   all-trans-Polyprenyl diphosphate + 4-Hydroxybenzoate => Diphosphate + 4-Hydroxy-3-polyprenylbenzoate  (inlasmic)
   Genes: WP_010874074.1
   KEGG R05000

245. 6-Hydroxyferuloyl-CoA <=> Scopoletin + CoA (R11550_in)
   6-Hydroxyferuloyl-CoA <=> CoA + Scopoletin  (inlasmic)
   KEGG R11550

246. D-erythro-1-(Imidazol-4-yl)glycerol 3-phosphate => 3-(Imidazol-4-yl)-2-oxopropyl phosphate + H2O (R03457_in), EC 4.2.1.19
   D-erythro-1-(Imidazol-4-yl)glycerol 3-phosphate => 3-(Imidazol-4-yl)-2-oxopropyl phosphate + H2O  (inlasmic)
   Genes: WP_010873799.1
   KEGG R03457

247. ATP + 4-Coumarate + CoA => AMP + Diphosphate + p-Coumaroyl-CoA (R01616_in), EC 1.1.1.299, 1.1.1.37
   CoA + ATP + 4-Coumarate => Diphosphate + AMP + p-Coumaroyl-CoA  (inlasmic)
   Genes: WP_010873697.1
   KEGG R01616

248. (E)-Phenylacetaldoxime <=> (Z)-Phenylacetaldehyde oxime (R10041_in), EC 1.14.14.44
   (E)-Phenylacetaldoxime <=> (Z)-Phenylacetaldehyde oxime  (inlasmic)
   KEGG R10041

249. Phytyl diphosphate + 2-Carboxy-1,4-naphthoquinone <=> 2-Phytyl-1,4-naphthoquinone + Diphosphate + CO2 (R12255_in), EC 2.5.1.130
   Phytyl diphosphate + 2-Carboxy-1,4-naphthoquinone + H+ <=> Diphosphate + CO2 + 2-Phytyl-1,4-naphthoquinone  (inlasmic)
   Genes: WP_010872655.1
   KEGG R12255

250. 2-Phytyl-1,4-naphthoquinone + NADPH + H+ <=> Demethylphylloquinol + NADP+ (R11061_in), EC 1.6.5.12
   NADPH + H+ + 2-Phytyl-1,4-naphthoquinone <=> Demethylphylloquinol + NADP+  (inlasmic)
   Genes: WP_010872413.1
   KEGG R11061

251. 2-C-Methyl-D-erythritol 4-phosphate + CTP <=> 4-(Cytidine 5'-diphospho)-2-C-methyl-D-erythritol + Diphosphate (R05633_in), EC 2.7.7.60
   CTP + 2-C-Methyl-D-erythritol 4-phosphate + H+ <=> Diphosphate + 4-(Cytidine 5'-diphospho)-2-C-methyl-D-erythritol  (inlasmic)
   Genes: WP_010873038.1
   KEGG R05633

252. 4-(Cytidine 5'-diphospho)-2-C-methyl-D-erythritol + ATP <=> 2-Phospho-4-(cytidine 5'-diphospho)-2-C-methyl-D-erythritol + ADP (R05634_in), EC 2.7.1.148
   4-(Cytidine 5'-diphospho)-2-C-methyl-D-erythritol + ATP <=> ADP + 2-Phospho-4-(cytidine 5'-diphospho)-2-C-methyl-D-erythritol + H+  (inlasmic)
   Genes: WP_010871293.1
   KEGG R05634

253. 2-Phospho-4-(cytidine 5'-diphospho)-2-C-methyl-D-erythritol => 2-C-Methyl-D-erythritol 2,4-cyclodiphosphate + CMP (R05637_in), EC 4.6.1.12
   2-Phospho-4-(cytidine 5'-diphospho)-2-C-methyl-D-erythritol => 2-C-Methyl-D-erythritol 2,4-cyclodiphosphate + CMP  (inlasmic)
   Genes: WP_010872096.1
   KEGG R05637

254. ATP + H2O => ADP + Orthophosphate (R00086_in), EC 3.6.1.8, 3.6.1.15, 3.6.1.5
   ATP + H2O => ADP + Orthophosphate + H+  (inlasmic)
   Genes: WP_010871671.1
   KEGG R00086

255. Tetrangomycin => Tetrangulol + H2O (R06650_in)
   Tetrangomycin => Tetrangulol + H2O  (inlasmic)
   KEGG R06650

256. (13S,14R)-1,8-Dihydroxy-13-O-acetyl-N-methylcanadine <=> 4'-O-Desmethyl-3-O-acetylpapaveroxine + H+ (R11691_in)
   (13S,14R)-1,8-Dihydroxy-13-O-acetyl-N-methylcanadine <=> 4'-O-Desmethyl-3-O-acetylpapaveroxine + H+  (inlasmic)
   KEGG R11691

257. (2R,3S)-3-Isopropylmalate + NAD+ <=> (2S)-2-Isopropyl-3-oxosuccinate + NADH + H+ (R04426_in), EC 1.1.1.85
   (2R,3S)-3-Isopropylmalate + NAD+ <=> (2S)-2-Isopropyl-3-oxosuccinate + NADH + H+  (inlasmic)
   Genes: WP_010872653.1
   KEGG R04426

258. (2S)-2-Isopropyl-3-oxosuccinate => 4-Methyl-2-oxopentanoate + CO2 (R01652_in), EC 1.1.1.85
   (2S)-2-Isopropyl-3-oxosuccinate + H+ => 4-Methyl-2-oxopentanoate + CO2  (inlasmic)
   Genes: WP_010872653.1
   KEGG R01652

259. (9Z,15Z)-(13S)-12,13-Epoxyoctadeca-9,11,15-trienoic acid + H2O <=> 9-Hydroxy-12-oxo-10(E),15(Z)-octadecadienoic acid (R12140_in)
   (9Z,15Z)-(13S)-12,13-Epoxyoctadeca-9,11,15-trienoic acid + H2O <=> 9-Hydroxy-12-oxo-10(E),15(Z)-octadecadienoic acid  (inlasmic)
   KEGG R12140

260. Dopamine + H2O + Oxygen => 3,4-Dihydroxyphenylacetaldehyde + Ammonia + Hydrogen peroxide (R04300_in), EC 1.4.3.21, 1.4.3.4, 1.4.9.2
   Oxygen + Dopamine + H2O => Ammonia + Hydrogen peroxide + 3,4-Dihydroxyphenylacetaldehyde  (inlasmic)
   Genes: WP_010873371.1
   KEGG R04300

261. (E)-2-Methylbutanal oxime <=> (Z)-2-Methylbutanal oxime (R10030_in), EC 1.14.14.41
   (E)-2-Methylbutanal oxime <=> (Z)-2-Methylbutanal oxime  (inlasmic)
   KEGG R10030

262. Chlorophyllide + NADP+ => Protochlorophyllide + NADPH + H+ (R03845_in), EC 1.3.1.33
   NADP+ + Chlorophyllide => NADPH + Protochlorophyllide + H+  (inlasmic)
   Genes: WP_010873808.1
   KEGG R03845

263. Phosphatidate + H2O => 1,2-Diacyl-sn-glycerol + Orthophosphate (R02239_in), EC 6.3.2.17, 6.3.2.12
   Phosphatidate + H2O => 1,2-Diacyl-sn-glycerol + Orthophosphate  (inlasmic)
   Genes: WP_010872528.1
   KEGG R02239

264. ATP + 1,2-Diacyl-sn-glycerol => ADP + Phosphatidate (R02240_in), EC 2.7.1.107
   1,2-Diacyl-sn-glycerol + ATP => ADP + Phosphatidate + H+  (inlasmic)
   Genes: WP_010873505.1
   KEGG R02240

265. Phosphatidate + CoA => 1-Acyl-sn-glycerol 3-phosphate + Acyl-CoA (R02241_in), EC 2.3.1.51
   Phosphatidate + CoA => Acyl-CoA + 1-Acyl-sn-glycerol 3-phosphate  (inlasmic)
   Genes: WP_010873224.1
   KEGG R02241

266. CTP + Phosphatidate => Diphosphate + CDP-diacylglycerol (R01799_in), EC 2.7.7.41
   CTP + Phosphatidate + H+ => CDP-diacylglycerol + Diphosphate  (inlasmic)
   Genes: WP_010872218.1
   KEGG R01799

267. 5-Amino-6-(1-D-ribitylamino)uracil + L-3,4-Dihydroxybutan-2-one 4-phosphate => 6,7-Dimethyl-8-(D-ribityl)lumazine + 2 H2O + Orthophosphate (R04457_in), EC 2.5.1.78
   L-3,4-Dihydroxybutan-2-one 4-phosphate + 5-Amino-6-(1-D-ribitylamino)uracil => 6,7-Dimethyl-8-(D-ribityl)lumazine + Orthophosphate + 2 H2O + H+  (inlasmic)
   Genes: WP_010872197.1
   KEGG R04457

268. 2 6,7-Dimethyl-8-(D-ribityl)lumazine => Riboflavin + 5-Amino-6-(1-D-ribitylamino)uracil (R00066_in), EC 2.5.1.9
   2 6,7-Dimethyl-8-(D-ribityl)lumazine + H+ => 5-Amino-6-(1-D-ribitylamino)uracil + Riboflavin  (inlasmic)
   Genes: WP_010873257.1
   KEGG R00066